De Novo Triacylglycerol Biosynthesis TG(24:1(15Z)/16:0/18:2(9Z,12Z)) (SMP0023804, PW024679)

Organism: Homo sapiens
Category: Metabolic

Summary:
A triglyceride (TG, triacylglycerol, TAG, or triacylglyceride) is an ester derived from glycerol and three fatty acids. Triglycerides are the main constituents of body fat in humans and other animals, as well as vegetable fat. They are also present in the blood to enable the bidirectional transference of adipose fat and blood glucose from the liver, and are a major component of human skin oils. (Wikipedia) De novo biosynthesis of triglycerides is also known as the phosphatidic acid pathway, and it is mainly associated with the liver and adipose tissue. All membrane-localized enzymes are coloured dark green in the image. First, dihydroxyacetone phosphate (or glycerone phosphate) from glycolysis is used by the cytosolic enzyme glycerol-3-phosphate dehydrogenase [NAD(+)] to synthesize sn-glycerol 3-phosphate. Second, the mitochondrial outer membrane enzyme glycerol-3-phosphate acyltransferase esterifies an acyl-group to the sn-1 position of sn-glycerol 3-phosphate to form 1-acyl-sn-glycerol 3-phosphate (lysophosphatidic acid or LPA). The next three steps are localized to the endoplasmic reticulum membrane. The enzyme 1-acyl-sn-glycerol-3-phosphate acyltransferase converts LPA into phosphatidic acid (1,2-diacyl-sn-glycerol 3-phosphate) by esterifying an acyl-group to the sn-2 position of the glycerol backbone. Next, magnesium-dependent phosphatidate phosphatase catalyzes the conversion of phosphatidic acid into diacylglycerol. Last, the enzyme diacylglycerol O-acyltransferase synthesizes triacylglycerol from diacylglycerol and a fatty acyl-CoA.

Reactions and transport:
1. NADH + Dihydroxyacetone phosphate + Hydrogen Ion => NAD + Glycerol 3-phosphate; catalyst: Glycerol-3-phosphate dehydrogenase [NAD(+)], cytoplasmic (GPD1)
2. Nervonoyl-CoA + Glycerol 3-phosphate => Coenzyme A + LPA(24:1(15Z)/0:0); catalyst: Glycerol-3-phosphate acyltransferase 1, mitochondrial (GPAM)
3. Palmityl-CoA + LPA(24:1(15Z)/0:0) => Coenzyme A + PA(24:1(15Z)/16:0); catalyst: 1-acyl-sn-glycerol-3-phosphate acyltransferase alpha (AGPAT1)
4. Water + PA(24:1(15Z)/16:0) => DG(24:1(15Z)/16:0/0:0) + Phosphate; catalyst: Phosphatidate phosphatase LPIN1 (LPIN1)
5. Linoleoyl-CoA + DG(24:1(15Z)/16:0/0:0) => Coenzyme A + TG(24:1(15Z)/16:0/18:2(9Z,12Z)); catalyst: Diacylglycerol O-acyltransferase 1 (DGAT1)

Linked pathways:
Glycolysis via Dihydroxyacetone phosphate

Proteins:
Glycerol-3-phosphate acyltransferase 1, mitochondrial (GPAM, Q9HCL2); Glycerol-3-phosphate dehydrogenase [NAD(+)], cytoplasmic (GPD1, P21695); 1-acyl-sn-glycerol-3-phosphate acyltransferase alpha (AGPAT1, Q99943); Diacylglycerol O-acyltransferase 1 (DGAT1, O75907); Phosphatidate phosphatase LPIN1 (LPIN1, Q14693)

Metabolites:
Coenzyme A; DG(24:1(15Z)/16:0/0:0); Dihydroxyacetone phosphate; Glycerol 3-phosphate; Hydrogen Ion; LPA(24:1(15Z)/0:0); Linoleoyl-CoA; NAD; NADH; Nervonoyl-CoA; PA(24:1(15Z)/16:0); Palmityl-CoA; Phosphate; TG(24:1(15Z)/16:0/18:2(9Z,12Z)); Water

References:
PMID 18238778, PMID 21873652, PMID 16214399, PMID 8944226, PMID 24549054, PMID 7772607, PMID 14702039, PMID 17974005